A KEGG organism pathway
Organism: Streptococcus pneumoniae SPN034156 (serotype 3) (Prokaryotes > Bacteria > Bacilli > Streptococcus)
Projected from a reference pathway through KEGG orthologs, so not all of it need apply to this organism.

Reaction sequence 1:
Step 1: Pyruvate => (S)-2-Acetolactate. (S)-2-Acetolactate + CO2 <=> 2 Pyruvate (R00226, EC 2.2.1.6). Catalysed by acetolactate synthase I/II/III large subunit: alsS (SPN034156_14830); acetolactate synthase I/III small subunit: ilvH (SPN034156_14840).
Step 2: (S)-2-Acetolactate <=> 3-Hydroxy-3-methyl-2-oxobutanoic acid (R05071, EC 1.1.1.86). Catalysed by ketol-acid reductoisomerase: ilvC (SPN034156_14850).
Step 3: 3-Hydroxy-3-methyl-2-oxobutanoic acid <=> (R)-2,3-Dihydroxy-3-methylbutanoate. (R)-2,3-Dihydroxy-3-methylbutanoate + NADP+ <=> 3-Hydroxy-3-methyl-2-oxobutanoic acid + NADPH + H+ (R04440, EC 1.1.1.86). Catalysed by ketol-acid reductoisomerase: ilvC.
* Alternative to steps 2-3: (S)-2-Acetolactate => (R)-2,3-Dihydroxy-3-methylbutanoate. (R)-2,3-Dihydroxy-3-methylbutanoate + NADP+ <=> (S)-2-Acetolactate + NADPH + H+ (R04439, EC 1.1.1.86). Catalysed by ketol-acid reductoisomerase: ilvC.
Step 4: (R)-2,3-Dihydroxy-3-methylbutanoate => 3-Methyl-2-oxobutanoic acid. (R)-2,3-Dihydroxy-3-methylbutanoate <=> 3-Methyl-2-oxobutanoic acid + H2O (R04441, EC 4.2.1.9). Catalysed by dihydroxy-acid dehydratase: ilvD (SPN034156_09590).
Step 5: 3-Methyl-2-oxobutanoic acid => L-Valine. L-Valine + 2-Oxoglutarate <=> 3-Methyl-2-oxobutanoic acid + L-Glutamate (R01214, EC 2.6.1.42). Catalysed by branched-chain amino acid aminotransferase: SPN034156_00440, SPN034156_18150.
Step 6: New starting compound: 2-Oxobutanoate => (S)-2-Aceto-2-hydroxybutanoate. Pyruvate + 2-Oxobutanoate <=> (S)-2-Aceto-2-hydroxybutanoate + CO2 (R08648, EC 2.2.1.6). Catalysed by acetolactate synthase I/II/III large subunit: alsS; acetolactate synthase I/III small subunit: ilvH.
Step 7: (S)-2-Aceto-2-hydroxybutanoate <=> (R)-3-Hydroxy-3-methyl-2-oxopentanoate (R05069, EC 1.1.1.86). Catalysed by ketol-acid reductoisomerase: ilvC.
Step 8: (R)-3-Hydroxy-3-methyl-2-oxopentanoate <=> (R)-2,3-Dihydroxy-3-methylpentanoate. (R)-2,3-Dihydroxy-3-methylpentanoate + NADP+ <=> (R)-3-Hydroxy-3-methyl-2-oxopentanoate + NADPH + H+ (R05068, EC 1.1.1.86). Catalysed by ketol-acid reductoisomerase: ilvC.
Step 9: (R)-2,3-Dihydroxy-3-methylpentanoate => (S)-3-Methyl-2-oxopentanoic acid. (R)-2,3-Dihydroxy-3-methylpentanoate <=> (S)-3-Methyl-2-oxopentanoic acid + H2O (R05070, EC 4.2.1.9). Catalysed by dihydroxy-acid dehydratase: ilvD.
Step 10: (S)-3-Methyl-2-oxopentanoic acid => L-Isoleucine. L-Isoleucine + 2-Oxoglutarate <=> (S)-3-Methyl-2-oxopentanoic acid + L-Glutamate (R02199, EC 2.6.1.42). Catalysed by branched-chain amino acid aminotransferase: SPN034156_00440, SPN034156_18150.

Further reactions:
* L-Threonine => 2-Oxobutanoate. L-Threonine <=> 2-Oxobutanoate + Ammonia (R00996, EC 4.3.1.19). Catalysed by threonine dehydratase: ilvA (SPN034156_14880).
* (R)-2-Methylmalate => 2-Methylmaleate. (R)-2-Methylmalate <=> 2-Methylmaleate + H2O (R03896, EC 4.2.1.35). Catalysed by 3-isopropylmalate/(R)-2-methylmalate dehydratase small subunit: SPN034156_02100.
* 2-Methylmaleate => D-erythro-3-Methylmalate. 2-Methylmaleate + H2O <=> D-erythro-3-Methylmalate (R03898, EC 4.2.1.35). Catalysed by 3-isopropylmalate/(R)-2-methylmalate dehydratase small subunit: SPN034156_02100.
* alpha-Isopropylmalate <=> 2-Isopropylmaleate. alpha-Isopropylmalate <=> 2-Isopropylmaleate + H2O (R03968, EC 4.2.1.33). Catalysed by 3-isopropylmalate/(R)-2-methylmalate dehydratase small subunit: SPN034156_02100.
* (2R,3S)-3-Isopropylmalate <=> 2-Isopropylmaleate. (2R,3S)-3-Isopropylmalate <=> 2-Isopropylmaleate + H2O (R04001, EC 4.2.1.33). Catalysed by 3-isopropylmalate/(R)-2-methylmalate dehydratase small subunit: SPN034156_02100.
* 3-Methyl-2-oxobutanoic acid <=> L-Valine. L-Valine + Pyruvate <=> 3-Methyl-2-oxobutanoic acid + L-Alanine (R01215, EC 2.6.1.66). Catalysed by alanine-synthesizing transaminase: SPN034156_08330.
* L-Leucine <=> 4-Methyl-2-oxopentanoate. L-Leucine + 2-Oxoglutarate <=> 4-Methyl-2-oxopentanoate + L-Glutamate (R01090, EC 2.6.1.42). Catalysed by branched-chain amino acid aminotransferase: SPN034156_00440, SPN034156_18150.

The pathway described above: Valine, leucine and isoleucine biosynthesis - Streptococcus pneumoniae SPN034156 (serotype 3)
KEGG pathway spne00290
Class: Metabolism > Amino acid metabolism

Modules complete in this genome:
* Valine/isoleucine biosynthesis, pyruvate => valine / 2-oxobutanoate => isoleucine (M00019)
* Isoleucine biosynthesis, threonine => 2-oxobutanoate => isoleucine (M00570)
